One subsystem of SRR9205804.asm1 (Gibbons-Lab/2021_microbiome_course_data), a genome-scale metabolic model of an organism or community that the file does not name: 16 reactions and 15 genes.
The model file names no subsystems; reactions are grouped by the subsystem or pathway that their identifiers have in BiGG, VMH, KEGG or MetaCyc, so a group may be only a fragment of its pathway.

reaction | equation | compartment | EC | gene rule | PMID
Alkaline phosphatase  Dihydroneopterin | 2-Amino-4-hydroxy-6-(erythro-1,2,3-trihydroxypropyl)dihydropteridine triphosphate + 3 H2O -> Dihydroneopterin + 2 H+ + 3 Phosphate | cytosol | 3.1.3.1 | k141_48_63 or k141_70_8 | -
Folate reductase | Folate + Nicotinamide adenine dinucleotide phosphate - reduced + H+ -> 7,8-Dihydrofolate + Nicotinamide adenine dinucleotide phosphate | cytosol | 1.5.1.3 | k141_7_121 | -
Formimidoyltransferase cyclodeaminase reversible | 5-Formiminotetrahydrofolate + 2 H+ -> 5,10-Methenyltetrahydrofolate + Ammonium | cytosol | 4.3.1.4 | k141_35_13 | -
Methenyltetrahydrofolate cyclohydrolase | H2O + 5,10-Methenyltetrahydrofolate <-> 10-Formyltetrahydrofolate + H+ | cytosol | 1.5.1.15, 3.5.4.9 | k141_18_13 | -
Methenyltetrahydrofolate cyclohydrolase | H2O + 5,10-Methenyltetrahydrofolate -> 10-Formyltetrahydrofolate + H+ | cytosol | 1.5.1.15, 3.5.4.9 | k141_18_13 | -
Methylenetetrahydrofolate dehydrogenase (NADP) | 5,10-Methylenetetrahydrofolate + Nicotinamide adenine dinucleotide phosphate <-> 5,10-Methenyltetrahydrofolate + Nicotinamide adenine dinucleotide phosphate - reduced | cytosol | 1.5.1.5 | k141_18_13 | -
Tetrahydrofolate aminomethyltransferase | H2O + 5,10-Methenyltetrahydrofolate -> 5-Formyltetrahydrofolate + H+ | cytosol | 2.1.2.10 | k141_35_58 | -
Aminomethyltransferase | 5-Formyltetrahydrofolate + H+ -> H2O + 5,10-Methenyltetrahydrofolate | cytosol | 2.1.2.10 | k141_7_196 | -
5-Formyltetrahydrofolate | 5-Formyltetrahydrofolate + L-Glutamate -> N-Formyl-L-glutamate + 5,6,7,8-Tetrahydrofolate | cytosol | 2.1.2.5 | k141_35_13 | -
Formate-tetrahydrofolate ligase | ATP + Formate + 5,6,7,8-Tetrahydrofolate -> 10-Formyltetrahydrofolate + ADP + Phosphate | cytosol | 6.3.4.3 | k141_18_13 | -
Glycine Cleavage System | Glycine + Nicotinamide adenine dinucleotide + 5,6,7,8-Tetrahydrofolate -> CO2 + 5,10-Methylenetetrahydrofolate + Nicotinamide adenine dinucleotide - reduced + Ammonium | cytosol | 1.4.4.2, 1.8.1.4, 2.1.2.10 | k141_46_27 or (k141_33_178 and k141_60_4 and k141_7_196) or (k141_33_178 and k141_46_27 and k141_60_4 and k141_7_196) | -
Methylenetetrahydrofolate dehydrogenase  NAD | 5,10-Methylenetetrahydrofolate + Nicotinamide adenine dinucleotide -> 5,10-Methenyltetrahydrofolate + Nicotinamide adenine dinucleotide - reduced | cytosol | 1.5.1.15 | k141_18_13 | -
5 10 methylenetetrahydrofolatereductase  NADPH | 2 H+ + 5,10-Methylenetetrahydrofolate + Nicotinamide adenine dinucleotide phosphate - reduced -> 5-Methyltetrahydrofolate + Nicotinamide adenine dinucleotide phosphate | cytosol | 1.5.1.20 | k141_70_86 or k141_70_87 | -
Glycolaldehyde dehydrogenase | Glycolaldehyde + H2O + Nicotinamide adenine dinucleotide -> Glycolate + 2 H+ + Nicotinamide adenine dinucleotide - reduced | cytosol | 1.2.1.21 | - | -
2-amino-4-hydroxy-6-hydroxymethyldihydropteridine diphosphokinase | 2 Amino 4 hydroxy 6 hydroxymethyl 7 8 dihydropteridine + ATP -> 2 Amino 4 hydroxy 6 hydroxymethyl 7 8 dihydropteridine diphosphate + AMP + H+ | cytosol | - | k141_32_110 or k141_32_38 | -
Dihydropteroate synthase | 2 Amino 4 hydroxy 6 hydroxymethyl 7 8 dihydropteridine diphosphate + 4-Aminobenzoate -> Dihydropteroate + Diphosphate | cytosol | 2.5.1.15 | k141_92_65 | -

Genes: k141_48_63, k141_70_8, k141_92_65, k141_7_121, k141_7_196, k141_35_13, k141_18_13, k141_46_27, k141_33_178, k141_60_4, k141_32_110, k141_32_38, k141_70_86, k141_70_87, k141_35_58

Subsystem: Folate Metabolism